AGORA2 Streptococcus agalactiae FSL S3 337: Aminosugar metabolism
Organism: Streptococcus agalactiae FSL S3 337
18 reactions and 23 genes.

reaction | equation | compartment | EC | gene rule | PMID
AHEXASE3: Hexosaminidase | N,N-diacetylchitobiose + H2O <=> 2 N-acetyl-D-glucosamine | cytosol | 3.2.1.52 | SAG0037_RS113590 | -
ACGAMK: N-Acetylglucosamine Kinase | N-acetyl-D-glucosamine + ATP => N-acetyl-D-glucosamine 6-phosphate(2-) + ADP + H+ | cytosol | 2.7.1.59 | - | -
ACGAMPM: Phosphoacetylglucosamine Mutase | N-acetyl-D-glucosamine 6-phosphate(2-) <=> N-Acetyl-D-glucosamine 1-phosphate | cytosol | 5.4.2.3 | SAG0037_RS111445 | -
UAGDP: UDP-N-Acetylglucosamine Diphosphorylase | N-Acetyl-D-glucosamine 1-phosphate + H+ + UTP => Diphosphate + UDP-N-acetyl-alpha-D-glucosamine(2-) | cytosol | 2.7.7.23 | 1154795.3.1797_5_4.peg | -
UAG2E: UDP-N-acetylglucosamine 2-epimerase | UDP-N-acetyl-alpha-D-glucosamine(2-) <=> UDP-N-acetyl-D-mannosamine | cytosol | 5.1.3.14 | SAG0037_RS111545 or WP_000717640.1 | -
UACMAMAT: beta-1,4-N-acetylmannosaminyltransferase | UDP-N-acetyl-D-mannosamine + Undecaprenyl diphospho N-acetyl-glucosamine <=> N-Acetyl-beta-D-mannosaminyl-1,4-N-acetyl-D- glucosaminyldiphosphoundecaprenol + H+ + UDP | cytosol | 2.4.1.187 | - | -
UAG2EMA: UDP-N-acetyl-D-glucosamine 2-epimerase (Hydrolysis) | H2O + UDP-N-acetyl-alpha-D-glucosamine(2-) <=> N-acetyl-D-mannosamine + H+ + UDP | cytosol | 3.2.1.183, 5.1.3.14, 5.1.3.7 | WP_000717640.1 or SAG0037_RS111545 | -
ACNAMS: N-acetylneuraminate synthase | N-acetyl-D-mannosamine + H2O + Phosphoenolpyruvate => N-acetylneuraminate + phosphate | cytosol | 2.5.1.56, 4.1.3.19 | WP_000262516.1 or SAG0037_RS111540 | -
ACNML: N-Acetylneuraminate lyase | N-acetylneuraminate => N-acetyl-D-mannosamine + Pyruvate | cytosol | 4.1.3.3 | (SAG0037_RS114030 or WP_000654092.1) or (SAG0037_RS114030 or WP_000654092.1) | -
AMANK: N-Acetyl-D-Mannosamine Kinase | N-acetyl-D-mannosamine + ATP => N-acetyl-D-mannosamine 6-phosphate(2-) + ADP + H+ | cytosol | 2.7.1.60 | SAG0037_RS114035 | -
AMANAPEr: N-acetylmannosamine 6-phosphate epimerase | N-acetyl-D-mannosamine 6-phosphate(2-) <=> N-acetyl-D-glucosamine 6-phosphate(2-) | cytosol | 5.1.3.9 | WP_001120330.1 or SAG0037_RS114000 | -
AGDC: N-Acetylglucosamine-6-Phosphate Deacetylase | N-acetyl-D-glucosamine 6-phosphate(2-) + H2O => Acetate + D-Glucosamine 6-phosphate | cytosol | 3.5.1.25 | SAG0037_RS117080 or nagA | -
G6PDA: Glucosamine-6-Phosphate Deaminase | D-Glucosamine 6-phosphate + H2O => D-Fructose 6-phosphate + Ammonium | cytosol | 3.5.99.6 | WP_001263956.1 or SAG0037_RS113130 | -
GF6PTA: Glutamine-Fructose-6-Phosphate Transaminase | D-Fructose 6-phosphate + L-glutamine => D-Glucosamine 6-phosphate + L-glutamate | cytosol | 2.6.1.16 | 1154795.3.1274.peg | -
CMPSAS: CMP Sialic Acid Synthase | N-acetylneuraminate + CTP => CMP-N-acetyl-beta-neuraminate(2-) + Diphosphate | cytosol | 2.7.7.43 | SAG0037_RS111555 | -
UAG4E: UDP-N-Acetylglucosamine 4-Epimerase | UDP-N-acetyl-alpha-D-glucosamine(2-) <=> UDP-N-acetyl-D-galactosamine(2-) | cytosol | 5.1.3.7 | SAG0037_RS116415 | -
UAGCVT_r: UDP-N-acetylglucosamine 1-carboxyvinyltransferase (EC 2.5.1.7) | Phosphoenolpyruvate + UDP-N-acetyl-alpha-D-glucosamine(2-) <=> phosphate + UDP-N-acetyl-3-O-(1-carboxyvinyl)-D-glucosamine | cytosol | 2.5.1.7 | SAG0037_RS115470 or SAG0037_RS115355 or murA or WP_001226242.1 | -
G4E: UDPglucosamine 4-epimerase | UDP-glucosamine <=> UDP-galactosamine | cytosol | - | SAG0037_RS116415 | -